target_model_Cluster16_t1pks_otherks_t2pks (kaist-sbml/gem): genome-scale metabolic model of an organism or community that the file does not name
File target_model_Cluster16_t1pks_otherks_t2pks.xml in the GitHub repository kaist-sbml/gem.

The model has 1871 reactions, 1837 metabolites and 1657 genes. Metabolites by compartment: cytoplasm 1425, extracellular 412.

Subsystems (reactions, genes):
- Cell Envelope Biosynthesis: 228, 83
- Exchange: 205, 0
- Cofactor and Prosthetic Group Biosynthesis: 197, 185
- Glycerophospholipid Metabolism: 194, 17
- Transport, Membrane: 162, 346
- Alternate Carbon Metabolism: 97, 175
- Nucleotide Salvage Pathway: 97, 45
- Membrane Lipid Metabolism: 45, 54
- Inorganic Ion Transport and Metabolism: 44, 124
- Arginine and Proline Metabolism: 35, 68
- Valine, Leucine, and Isoleucine Metabolism: 31, 73
- Tyrosine, Tryptophan, and Phenylalanine Metabolism: 28, 31
- Purine and Pyrimidine Biosynthesis: 21, 24
- Glycolysis/Gluconeogenesis: 20, 39
- Metabolism of xenobiotics by cytochrome P450: 19, 8
- Threonine and Lysine Metabolism: 18, 57
- tRNA Charging: 18, 25
- Reactions with no subsystem: 18, 60
- Methionine Metabolism: 17, 16
- Oxidative Phosphorylation: 16, 77
- Pentose Phosphate Pathway: 14, 25
- Histidine Metabolism: 13, 18
- Unassigned: 13, 51
- Galactose metabolism: 13, 6
- Cysteine Metabolism: 11, 24
- Murein Recycling: 11, 9
- Citric Acid Cycle: 10, 23
- Murein Biosynthesis: 10, 9
- Cysteine and methionine metabolism: 9, 7
- Amino sugar and nucleotide sugar metabolism: 9, 13
- Anaplerotic Reactions: 8, 9
- Folate Metabolism: 8, 35
- Glycine and Serine Metabolism: 8, 16
- Fructose and mannose metabolism: 8, 9
- Steroid hormone biosynthesis: 8, 5
- Alanine and Aspartate Metabolism: 7, 22
- Inositol Phosphate Metabolism: 7, 14
- Pyruvate Metabolism: 7, 22
- alpha-Linolenic acid metabolism: 7, 22
- Glycolysis / Gluconeogenesis: 7, 5
- Purine metabolism: 7, 19
- Pyrimidine metabolism: 7, 21
- Propanoate Metabolism: 6, 34
- Starch and sucrose metabolism: 6, 10
- Tryptophan metabolism: 6, 14
- Sphingolipid metabolism: 6, 10
- Benzoate Metabolism: 5, 7
- Glutamate Metabolism: 5, 8
- Nitrogen Metabolism: 5, 19
- Teichoic Acid Biosynthesis: 5, 0
- Ether lipid metabolism: 5, 21
- Glycerophospholipid metabolism: 5, 17
- Tyrosine metabolism: 5, 1
- Glycerolipid metabolism: 5, 12
- Glycine, serine and threonine metabolism: 4, 5
- Porphyrin and chlorophyll metabolism: 4, 9
- Chlorocyclohexane and chlorobenzene degradation: 4, 1
- Glutathione metabolism: 4, 18
- Valine, leucine and isoleucine degradation: 4, 7
- Butanoate Metabolism: 3, 11
- Tropane, piperidine and pyridine alkaloid biosynthesis: 3, 3
- Glycosaminoglycan degradation: 3, 4
- Aminobenzoate degradation: 3, 6
- Chloroalkane and chloroalkene degradation: 3, 1
- Phenylalanine metabolism: 3, 9
- Carotenoid biosynthesis: 3, 1
- Thiamine metabolism: 3, 23
- Glyoxylate Metabolism: 2, 5
- Zeatin biosynthesis: 2, 2
- Atrazine degradation: 2, 1
- beta-Alanine metabolism: 2, 7
- Inositol phosphate metabolism: 2, 4
- Nitrotoluene degradation: 2, 2
- Biosynthesis of unsaturated fatty acids: 2, 1
- Steroid degradation: 2, 5
- Drug metabolism - other enzymes: 2, 1
- Benzoate degradation: 2, 2
- Streptomycin biosynthesis: 2, 3
- Fatty acid biosynthesis: 2, 1
- Limonene and pinene degradation: 2, 6
- Ubiquinone and other terpenoid-quinone biosynthesis: 1, 1
- Nicotinate and nicotinamide metabolism: 1, 48
- Sulfur metabolism: 1, 2
- Glycosphingolipid biosynthesis - globo series: 1, 4
- Arachidonic acid metabolism: 1, 15
- Arginine and proline metabolism: 1, 2
- Histidine metabolism: 1, 1
- Synthesis and degradation of ketone bodies: 1, 1
- Styrene degradation: 1, 2
- Linoleic acid metabolism: 1, 15
- Geraniol degradation: 1, 6
- Pyruvate metabolism: 1, 1
- Riboflavin metabolism: 1, 1
- Biosynthesis of 12-, 14- and 16-membered macrolides: 1, 16
- Ascorbate and aldarate metabolism: 1, 1
- Glycosphingolipid biosynthesis - ganglio series: 1, 1
- Fatty acid elongation: 1, 6
- Penicillin and cephalosporin biosynthesis: 1, 5
- Glyoxylate and dicarboxylate metabolism: 1, 1
- Methane metabolism: 1, 2
- Caffeine metabolism: 1, 1
- One carbon pool by folate: 1, 2
- Other types of O-glycan biosynthesis: 1, 1
- Isoquinoline alkaloid biosynthesis: 1, 1
- Drug metabolism - cytochrome P450: 1, 8

Biomass reaction S. coelicolor biomass objective function - with 75.7 GAM estimate: 0.007428 Fe3+ + 0.000227 Triacylglycerol (tripentadecanoyl, n-C15:0) + 0.000307 nickel + 0.1418 L-Glutamine + 0.003536 glycerol teichoic acid (n=25), unlinked, glucose substituted + 6.1e-05 cardiolipin (tetrapentadecanoyl, n-C15:0) + 0.002387 Heme A + 0.0002 1,2-dihexadec-9-enoyl-sn-glycerol 3-phosphate + 0.37332 L-Proline + 0.000287 cardiolipin (tetrahexadec-9-enoyl, n-C16:1) + 0.17554 UTP + 0.000293 phosphatidylinositol (diante-isopentadecanoyl, ante-iso-C15:0) + 0.003536 glycerol teichoic acid (n=25), unlinked, D-ala substituted + 0.004614 Triacylglycerol (triisohexadecanoyl, iso-C16:0) + 0.001055 cardiolipin (ante-isotetrapentadecanoyl, ante-iso-C15:0) + 0.00446 5,10-Methylenetetrahydrofolate + 0.000674 Cu2+ + 0.005849 [4Fe-4S] iron-sulfur cluster + 0.004581 5,6,7,8-Tetrahydrofolate + 0.00235 molybdopterin guanine dinucleotide + 0.003066 Nicotinamide adenine dinucleotide + 0.002198 Undecaprenyl diphosphate + 0.000213 cardiolipin (isotetratetradecanoyl, iso-C14:0) + 0.013699 Spermidine + 0.022527 Putrescine + 0.000169 phosphatidylinositol (diisopentadecanoyl, iso-C15:0) + 0.001238 cardiolipin (isotetrahexadecanoyl, iso-C16:0) + 0.012379 Ammonium + 0.001026 phosphatidylethanolamine (dihexadec-9enoyl, n-C16:1) + 0.00031 phosphatidylinositol (dihexadecanoyl, n-C16:0) + 0.004431 5-Methyltetrahydrofolate + 0.00481 Thiamine diphosphate + 0.004309 10-Formyltetrahydrofolate + 0.154187 Glycogen + 0.000863 1,2-diisohexadecanoyl-sn-glycerol 3-phosphate + 0.002236 Siroheme + 1.7e-05 phosphatidylinositol (dipentadecanoyl, n-C15:0) + 0.000451 cardiolipin (isotetraheptadecanoyl, iso-C17:0) + 0.000218 phosphatidylethanolamine (dipentadecanoyl, n-C15:0) + 0.003997 phosphatidylethanolamine (dihexadecanoyl, n-C16:0) + 0.008253 magnesium + 0.000125 phosphatidylinositol (diisoheptadecanoyl, iso-C17:0) + 9.8e-05 cardiolipin (tetratetradecanoyl, n-C14:0) + 71.6244 H2O + 0.009842 Spermine + 0.00097 cardiolipin (ante-isotetraheptadecanoyl, ante-iso-C17:0) + 0.019494 1,5-Diaminopentane + 0.12059 L-Methionine + 0.005085 S-Adenosyl-L-methionine + 0.000778 1,2-dihexadecanoyl-sn-glycerol 3-phosphate + 0.004952 Chloride + 0.0708 L-Lysine + 6.8e-05 1,2-ditetradecanoyl-sn-glycerol 3-phosphate + 0.02984 two linked disacharide tetrapeptide murein units (uncrosslinked, middle of chain) + 0.000314 1,2-diisoheptadecanoyl-sn-glycerol 3-phosphate + 0.55317 Glycine + 0.003933 Triacylglycerol (triante-isopentadecanoyl, ante-iso-C15:0) + 0.00266 Coenzyme A + 0.00416 Triacylglycerol (trihexadecanoyl, n-C16:0) + 0.001616 phosphatidylethanolamine (diisoheptadecanoyl, iso-C17:0) + 0.000149 1,2-diisotetradecanoyl-sn-glycerol 3-phosphate + 0.000735 1,2-diante-isopentadecanoyl-sn-glycerol 3-phosphate + 0.001286 Adenosylcobalamin + 0.002273 Triacylglycerol (triisopentadecanoyl, iso-C15:0) + 0.000344 phosphatidylinositol (diisohexadecanoyl, iso-C16:0) + 0.13981 L-Leucine + 0.042326 dCTP + 0.18343 L-Asparagine + 0.13226 CTP + 75.8105 ATP + 0.002744 Nicotinamide adenine dinucleotide phosphate + 0.10195 L-Arginine + 0.000324 Zinc + 0.003306 Protoheme + 0.166453 UDPgalactose + 0.005397 Riboflavin + 0.008287 Pyridoxal 5'-phosphate + 0.004185 mycothiol (reduced) + 0.000425 1,2-diisopentadecanoyl-sn-glycerol 3-phosphate + 0.004126 Sulfate + 0.016297 dGTP + 0.26691 L-Threonine + 0.030136 two disacharide linked murein units, tetrapeptide corsslinked tetrapeptide (A2pm->D-ala) (middle of chain) + 0.002592 Flavin adenine dinucleotide oxidized + 0.004433 phosphatidylethanolamine (diisohexadecanoyl, iso-C16:0) + 0.18569 potassium + 0.000676 1,2-diante-isoheptadecanoyl-sn-glycerol 3-phosphate + 2.7e-05 phosphatidylinositol (ditetradecanoyl, n-C14:0) + 0.002427 Heme O + 0.042326 dTTP + 0.000764 phosphatidylethanolamine (diisotetradecanoyl, iso-C14:0) + 0.016297 dATP + 0.07991 L-Histidine + 0.083227 UDP-N-acetyl-D-glucosamine + 2.4e-05 Co2+ + 0.000658 Mn2+ + 0.00061 cardiolipin (isotetrapentadecanoyl, iso-C15:0) + 0.000269 phosphatidylinositol (diante-isoheptadecanoyl, ante-iso-C17:0) + 0.011698 [2Fe-2S] iron-sulfur cluster + 0.000349 phosphatidylethanolamine (ditetradecanoyl, n-C14:0) + 0.00258 Menaquinol 9 + 5.9e-05 phosphatidylinositol (diisotetradecanoyl, iso-C14:0) + 4.2e-05 1,2-dipentadecanoyl-sn-glycerol 3-phosphate + 0.003614 Triacylglycerol (triante-isoheptadecanoyl, ante-iso-C17:0) + 8e-05 phosphatidylinositol (dihexadec-9enoyl, n-C16:1) + 0.21339 L-Serine + 0.25085 L-Glutamate + 0.22152 L-Valine + 0.13521 L-Phenylalanine + 0.001282 bis-molybdopterin guanine dinucleotide + 0.002184 phosphatidylethanolamine (diisopentadecanoyl, iso-C15:0) + 0.06539 L-Tyrosine + 0.10035 GTP + 0.03275 L-Tryptophan + 0.000796 Triacylglycerol (triisotetradecanoyl, iso-C14:0) + 0.008349 Biotin + 0.24831 L-Isoleucine + 0.010787 lipoate (protein bound) + 0.000364 Triacylglycerol (tritetradecanoyl, n-C14:0) + 0.003062 Nicotinamide adenine dinucleotide - reduced + 0.003472 phosphatidylethanolamine (diante-isoheptadecanoyl, ante-iso-C17:0) + 0.00274 Nicotinamide adenine dinucleotide phosphate - reduced + 0.003536 glycerol teichoic acid (n=25), unlinked, unsubstituted + 0.001116 cardiolipin (tetrahexadecanoyl, n-C16:0) + 7e-06 Molybdate + 0.087643 Trehalose + 0.004952 Calcium + 0.001682 Triacylglycerol (triisoheptadecanoyl, iso-C17:0) + 0.006388 Fe2+ + 0.003778 phosphatidylethanolamine (diante-isopentadecanoyl, ante-iso-C15:0) + 0.18599 L-Aspartate + 0.60978 L-Alanine + 0.08069 L-Cysteine + 0.001068 Triacylglycerol (trihexadec-9-enoyl, n-C16:1) => 76.5855 H+ + 75.7 ADP + 0.24968 UDP + 75.7 Phosphate + 0.635847 Diphosphate